A KEGG organism pathway
Organism: Enterobacter cloacae GGT036 (Prokaryotes > Bacteria > Enterobacteria > Enterobacter)
Derived from the reference map by orthology, which does not show that the pathway is active here.

Reactions:
Methylphosphonate => alpha-D-Ribose 1-methylphosphonate 5-triphosphate. ATP + Methylphosphonate <=> alpha-D-Ribose 1-methylphosphonate 5-triphosphate + Adenine (R10185, EC 2.7.8.37). Catalysed by alpha-D-ribose 1-methylphosphonate 5-triphosphate synthase subunit PhnL: EC036_03400; alpha-D-ribose 1-methylphosphonate 5-triphosphate synthase subunit PhnI: EC036_03430; alpha-D-ribose 1-methylphosphonate 5-triphosphate synthase subunit PhnH: EC036_03440; alpha-D-ribose 1-methylphosphonate 5-triphosphate synthase subunit PhnG: EC036_03450.
alpha-D-Ribose 1-methylphosphonate 5-triphosphate => alpha-D-Ribose 1-methylphosphonate 5-phosphate. alpha-D-Ribose 1-methylphosphonate 5-triphosphate + H2O <=> alpha-D-Ribose 1-methylphosphonate 5-phosphate + Diphosphate (R10186, EC 3.6.1.63). Catalysed by alpha-D-ribose 1-methylphosphonate 5-triphosphate diphosphatase: EC036_03390.
alpha-D-Ribose 1-methylphosphonate 5-phosphate => Methane + alpha-D-Ribose 1,2-cyclic phosphate 5-phosphate. alpha-D-Ribose 1-methylphosphonate 5-phosphate + S-Adenosyl-L-methionine + Reduced acceptor <=> alpha-D-Ribose 1,2-cyclic phosphate 5-phosphate + Methane + L-Methionine + 5'-Deoxyadenosine + Acceptor (R10204, EC 4.7.1.1). Catalysed by alpha-D-ribose 1-methylphosphonate 5-phosphate C-P lyase: EC036_03420.
alpha-D-Ribose 1,2-cyclic phosphate 5-phosphate => D-Ribose 1,5-bisphosphate. alpha-D-Ribose 1,2-cyclic phosphate 5-phosphate + H2O <=> D-Ribose 1,5-bisphosphate (R10205, EC 3.1.4.55). Catalysed by phosphoribosyl 1,2-cyclic phosphate phosphodiesterase: EC036_03360.
2-Aminoethylphosphonate => 2-Acetamidoethylphosphonate. Acetyl-CoA + 2-Aminoethylphosphonate <=> 2-Acetamidoethylphosphonate + CoA (R11479, EC 2.3.1.280). Catalysed by (aminoalkyl)phosphonate N-acetyltransferase / [protein]-L-lysine N-acetyltransferase: EC036_03370.

This pathway is Phosphonate and phosphinate metabolism - Enterobacter cloacae GGT036.
KEGG pathway eclg00440
Class: Metabolism > Metabolism of other amino acids
